Phenylalanine metabolism in Enterococcus faecium HM1074
Subsystem of AGORA2 Enterococcus faecium HM1074, a genome-scale metabolic model of Enterococcus faecium HM1074, version 2.01. It holds 11 reactions and 13 genes.

1. 3-deoxy-D-arabino-heptulosonate 7-phosphate synthetase (DDPA), EC 4.1.2.15
   D-Erythrose 4-phosphate + Water + Phosphoenolpyruvate -> 2-Dehydro-3-deoxy-D-arabino-heptonate 7-phosphate + hydrogenphosphate  (cytosol)
   Genes: unknown genes and SIE_RS08690

2. 3-dehydroquinate synthase (DHQS), EC 4.2.3.4
   2-Dehydro-3-deoxy-D-arabino-heptonate 7-phosphate -> 3-Dehydroquinate + hydrogenphosphate  (cytosol)
   Genes: SIE_RS08695

3. 3-dehydroquinate dehydratase, irreversible (DHQTi), EC 4.2.1.10
   3-Dehydroquinate -> 3-Dehydroshikimate + Water  (cytosol)
   Genes: SIE_RS13135

4. shikimate dehydrogenase (SHK3Dr), EC 1.1.1.25
   3-Dehydroshikimate + proton + Nicotinamide adenine dinucleotide phosphate - reduced <-> Nicotinamide adenine dinucleotide phosphate + Shikimate  (cytosol)
   Genes: SIE_RS10675

5. shikimate kinase (SHKK), EC 2.7.1.71
   ATP + Shikimate -> ADP + proton + Shikimate 5-phosphate  (cytosol)
   Genes: 1157448.3.331_1.peg

6. 3-phosphoshikimate 1-carboxyvinyltransferase (PSCVT), EC 2.5.1.19
   Phosphoenolpyruvate + Shikimate 5-phosphate <-> 5-O-(1-Carboxyvinyl)-3-phosphoshikimate + hydrogenphosphate  (cytosol)
   Genes: 1157448.3.330_6.peg

7. chorismate synthase (CHORS), EC 4.2.3.5
   5-O-(1-Carboxyvinyl)-3-phosphoshikimate -> chorismate + hydrogenphosphate  (cytosol)
   Genes: 1157448.3.328_9.peg

8. chorismate mutase (CHORM), EC 5.4.99.5
   chorismate -> Prephenate  (cytosol)
   Genes: 1157448.3.196_10.peg

9. L-arogenate:2-oxoglutarate aminotransferase (LARGNAT), EC 2.6.1.57
   L-Arogenate + Oxaloacetate <-> L-aspartate + Prephenate  (cytosol)
   Genes: 1157448.3.1409_21.peg or 1157448.3.1556_21.peg or 1157448.3.2081_21.peg or 1157448.3.646_21.peg

10. prephenate dehydratase (PPNDH), EC 4.2.1.51
   proton + Prephenate -> Carbon dioxide + Water + keto-phenylpyruvate  (cytosol)
   Genes: 1157448.3.332_13.peg

11. Phenylalanine Transaminase (PHETA1), EC 2.6.1.1, 2.6.1.42, 2.6.1.5, 2.6.1.57, 2.6.1.58, 2.6.1.9
   2-Oxoglutarate + L-phenylalanine <-> L-glutamate + keto-phenylpyruvate  (cytosol)
   Genes: 1157448.3.1409_21.peg or 1157448.3.1556_21.peg or 1157448.3.2081_21.peg or 1157448.3.646_21.peg

Genes: 1157448.3.196_10.peg, 1157448.3.328_9.peg, SIE_RS08690, SIE_RS08695, SIE_RS13135, 1157448.3.1409_21.peg, 1157448.3.1556_21.peg, 1157448.3.2081_21.peg, 1157448.3.646_21.peg, 1157448.3.332_13.peg, 1157448.3.330_6.peg, SIE_RS10675, 1157448.3.331_1.peg